One subsystem of 299767.18 (emmamglass/ProbioticsAndWomensHealth), a genome-scale metabolic model of Enterobacter ludwigii: 4 reactions and 1 gene.
The model file names no subsystems; reactions are grouped by the subsystem or pathway that their identifiers have in BiGG, VMH, KEGG or MetaCyc, so a group may be only a fragment of its pathway.

reaction | equation | compartment | EC | gene rule | PMID
(-)-Limonene,NADPH:oxygen oxidoreductase (6-hydroxylating) | NADPH + O2 + H+ + Limonene → (-)-trans-Carveol + H2O + NADP | cytosol | 1.14.13.48 | ag:AAC25032 | -
Carveol Dehydrogenase | NADP + (-)-trans-Carveol ⇌ Carvol + NADPH + H+ | cytosol | 1.1.1.243 | ag:AAC25032 | -
(-)-Limonene,NADPH:oxygen oxidoreductase (7-hydroxylating) | NADPH + O2 + H+ + Limonene → Perillyl alcohol + H2O + NADP | cytosol | 1.14.13.49 | ag:AAC25032 | -
Geranyl-Diphosphate Diphosphate-Lyase [Cyclizing, (-)-Endo-Fenchol-Forming] | H2O + Geranyldiphosphate ⇌ Fenchyl alcohol + PPi + H+ | cytosol | 4.2.3.10 | - | -

Subsystem: Monoterpenoid biosynthesis